ROS detoxification in Lachnoclostridium nov ERR2230151
Subsystem of AGORA2 Lachnoclostridium nov ERR2230151, a genome-scale metabolic model of Lachnoclostridium nov ERR2230151, version 2.01. It holds 3 reactions and 6 genes.
Reactions are grouped by the subsystem they have in other AGORA2 strains.

reaction | equation | compartment | EC | gene rule | PMID
SPODM: Superoxide Dismutase | 2 H+ + 2 superoxide -> Hydrogen peroxide + O2 | cytoplasm | 1.15.1.1 | ERR2230151.contigs.RAST.CDS.2043 or ERR2230151.contigs.RAST.CDS.3813 or ERR2230151.contigs.RAST.CDS.3753 or ERR2230151.contigs.RAST.CDS.2812 | -
THIORDXi: hydrogen peroxide reductase (thioredoxin) | Hydrogen peroxide + Reduced thioredoxin -> 2 H2O + Oxidized thioredoxin | cytoplasm | 1.11.1.7 | ERR2230151.contigs.RAST.CDS.2554 | -
r0010: Hydrogen-Peroxide:Hydrogen-Peroxide Oxidoreductase Ec:1.11.1.6 | 2 Hydrogen peroxide -> 2 H2O + O2 | cytoplasm | 1.11.1.6 | ERR2230151.contigs.RAST.CDS.3536 | -